Nucleotide metabolism - Ovis canadensis (bighorn sheep)
KEGG pathway ocan01232
Organism: Ovis canadensis (bighorn sheep) (Eukaryotes > Animals > Mammals > Artiodactyla)
Projected from a reference pathway through KEGG orthologs, so not all of it need apply to this organism.
Only part of this genome's gene assignments is listed here.
Class: Pathway map

[Deoxyribonucleotide biosynthesis, ADP/GDP/CDP/UDP => dATP/dGTP/dCTP/dUTP (module M00053, complete in this genome)]
1. ADP => dADP. dADP + Thioredoxin disulfide + H2O <=> Thioredoxin + ADP (R02017, EC 1.17.4.1). Catalysed by ribonucleoside-diphosphate reductase subunit M1: RRM1 (138420321); ribonucleoside-diphosphate reductase subunit M2: RRM2 (138436665), RRM2B (138446289).
2. dADP <=> dATP. ATP + dADP <=> ADP + dATP (R01137, EC 2.7.4.6). Catalysed by nucleoside-diphosphate kinase: NME7 (138416444), NME6 (138424812), NME4 (138428699), NME3 (138429237), NME2 (138447548), 138447549.
3. New starting compound: GDP => dGDP. dGDP + Thioredoxin disulfide + H2O <=> GDP + Thioredoxin (R02019, EC 1.17.4.1). Catalysed by ribonucleoside-diphosphate reductase subunit M1: RRM1; ribonucleoside-diphosphate reductase subunit M2: RRM2, RRM2B.
4. dGDP <=> dGTP. ATP + dGDP <=> ADP + dGTP (R01857, EC 2.7.4.6). Catalysed by nucleoside-diphosphate kinase: NME7, NME6, NME4, NME3, NME2, 138447549.
5. New starting compound: CDP => dCDP. dCDP + Thioredoxin disulfide + H2O <=> Thioredoxin + CDP (R02024, EC 1.17.4.1). Catalysed by ribonucleoside-diphosphate reductase subunit M1: RRM1; ribonucleoside-diphosphate reductase subunit M2: RRM2, RRM2B.
6. dCDP <=> dCTP. ATP + dCDP <=> ADP + dCTP (R02326, EC 2.7.4.6). Catalysed by nucleoside-diphosphate kinase: NME7, NME6, NME4, NME3, NME2, 138447549.
7. New starting compound: UDP <=> dUDP. dUDP + Thioredoxin disulfide + H2O <=> Thioredoxin + UDP (R02018, EC 1.17.4.1). Catalysed by ribonucleoside-diphosphate reductase subunit M1: RRM1; ribonucleoside-diphosphate reductase subunit M2: RRM2, RRM2B.
8. dUDP <=> dUTP. ATP + dUDP <=> ADP + dUTP (R02331, EC 2.7.4.6). Catalysed by nucleoside-diphosphate kinase: NME7, NME6, NME4, NME3, NME2, 138447549.

[Pyrimidine ribonucleotide biosynthesis, UMP => UDP/UTP,CDP/CTP (module M00052, complete in this genome)]
1. UMP <=> UDP. ATP + UMP <=> ADP + UDP (R00158, EC 2.7.4.14). Catalysed by UMP-CMP kinase: CMPK1 (138422929).
2. UDP <=> UTP. ATP + UDP <=> ADP + UTP (R00156, EC 2.7.4.6). Catalysed by nucleoside-diphosphate kinase: NME7, NME6, NME4, NME3, NME2, 138447549.
3. UTP => CTP. ATP + UTP + Ammonia <=> ADP + Orthophosphate + CTP (R00571, EC 6.3.4.2). Catalysed by CTP synthase: CTPS1 (138439366), CTPS2 (138930920). Alternatively: ATP + UTP + L-Glutamine + H2O <=> ADP + Orthophosphate + CTP + L-Glutamate (R00573, EC 6.3.4.2). Catalysed by CTP synthase: CTPS1, CTPS2.
4. CTP <=> CDP. ATP + CDP <=> ADP + CTP (R00570, EC 2.7.4.6). Catalysed by nucleoside-diphosphate kinase: NME7, NME6, NME4, NME3, NME2, 138447549.

[Adenine ribonucleotide biosynthesis, IMP => ADP,ATP (module M00049, complete in this genome)]
1. IMP => N6-(1,2-Dicarboxyethyl)-AMP. GTP + IMP + L-Aspartate <=> GDP + Orthophosphate + N6-(1,2-Dicarboxyethyl)-AMP (R01135, EC 6.3.4.4). Catalysed by adenylosuccinate synthase: ADSS2 (138416422), ADSS1 (138423623).
2. N6-(1,2-Dicarboxyethyl)-AMP => AMP. N6-(1,2-Dicarboxyethyl)-AMP <=> Fumarate + AMP (R01083, EC 4.3.2.2). Catalysed by adenylosuccinate lyase: ADSL (138437934).
3. AMP <=> ADP. ATP + AMP <=> 2 ADP (R00127, EC 2.7.4.3). Catalysed by adenylate kinase: AK6 (138421845).
4. ADP <=> ATP. ATP + NDP <=> ADP + Nucleoside triphosphate (R00331, EC 2.7.4.6). Catalysed by nucleoside-diphosphate kinase: NME7, NME6, NME4, NME3, NME2, 138447549.

[Pyrimidine deoxyribonucleotide biosynthesis, UDP => dTTP (module M00938, partly present)]
1. UDP <=> dUDP. Reaction R02018 (RRM1, RRM2, RRM2B), as in step 7 of module M00053.
2. dUDP <=> dUTP. Reaction R02331 (NME7, NME6, NME4, NME3, NME2, 138447549), as in step 8 of module M00053.
3. dUTP => dUMP. dUTP + H2O <=> dUMP + Diphosphate (R02100, EC 3.6.1.23). Catalysed by dUTP diphosphatase: DUT (138443719).
4. dUMP => dTMP. Reaction R02101 or R06613.
5. dTMP => dTDP. ATP + dTMP <=> ADP + dTDP (R02094, EC 2.7.4.9). Catalysed by dTMP kinase: DTYMK (138436870).
6. dTDP <=> dTTP. ATP + dTDP <=> ADP + dTTP (R02093, EC 2.7.4.6). Catalysed by nucleoside-diphosphate kinase: NME7, NME6, NME4, NME3, NME2, 138447549.

[Adenine ribonucleotide degradation, AMP => Urate (module M00958, partly present)]
1. AMP => IMP. Reaction R00181.
2. IMP => Inosine. IMP + H2O <=> Inosine + Orthophosphate (R01126, EC 3.1.3.5). Catalysed by 5'-nucleotidase: NT5C (138414541), NT5C1A (138418754), NT5C2 (138427517), NT5C1B (138435485), NT5DC4 (138436258).
3. From the substrate of step 1: AMP => Adenosine. AMP + H2O <=> Adenosine + Orthophosphate (R00183, EC 3.1.3.5). Catalysed by 5'-nucleotidase: NT5C, NT5C1A, NT5C2, NT5C1B, NT5DC4.
4. Adenosine => Inosine. Adenosine + H2O <=> Inosine + Ammonia (R01560, EC 3.5.4.4). Catalysed by adenosine deaminase: ADA (138417753).
5. Inosine <=> Hypoxanthine. Reaction R01863.
6. Hypoxanthine => Xanthine. Hypoxanthine + NAD+ + H2O <=> Xanthine + NADH + H+ (R01768, EC 1.17.1.4). Catalysed by xanthine dehydrogenase/oxidase: XDH (138435602). Alternatively: Hypoxanthine + Oxygen + H2O <=> Xanthine + Hydrogen peroxide (R01769, EC 1.17.3.2). Catalysed by xanthine dehydrogenase/oxidase: XDH.
7. Xanthine => Urate. Xanthine + NAD+ + H2O <=> Urate + NADH + H+ (R02103, EC 1.17.1.4). Catalysed by xanthine dehydrogenase/oxidase: XDH. Alternatively: Xanthine + H2O + Oxygen <=> Urate + Hydrogen peroxide (R02107, EC 1.17.3.2). Catalysed by xanthine dehydrogenase/oxidase: XDH.

[Guanine ribonucleotide biosynthesis, IMP => GDP,GTP (module M00050, partly present)]
1. IMP => Xanthosine 5'-phosphate. Reaction R01130.
2. Xanthosine 5'-phosphate => GMP. ATP + Xanthosine 5'-phosphate + Ammonia <=> AMP + Diphosphate + GMP (R01230, EC 6.3.5.2). Catalysed by GMP synthase (glutamine-hydrolysing): GMPS (138424658). Alternatively: ATP + Xanthosine 5'-phosphate + L-Glutamine + H2O <=> AMP + Diphosphate + GMP + L-Glutamate (R01231, EC 6.3.5.2). Catalysed by GMP synthase (glutamine-hydrolysing): GMPS.
3. GMP <=> GDP. Reaction R00332.
4. GDP <=> GTP. ATP + GDP <=> ADP + GTP (R00330, EC 2.7.4.6). Catalysed by nucleoside-diphosphate kinase: NME7, NME6, NME4, NME3, NME2, 138447549.

[Guanine ribonucleotide degradation, GMP => Urate (module M00959, partly present)]
1. GMP => Guanosine. GMP + H2O <=> Guanosine + Orthophosphate (R01227, EC 3.1.3.5). Catalysed by 5'-nucleotidase: NT5C, NT5C1A, NT5C2, NT5C1B, NT5DC4.
2. Guanosine <=> Guanine. Reaction R02147.
3. Guanine => Xanthine. Guanine + H2O <=> Xanthine + Ammonia (R01676, EC 3.5.4.3). Catalysed by guanine deaminase: GDA (138433537).
4. Xanthine => Urate. Reaction R02103 (XDH), as in step 7 of module M00958. Alternatively: Reaction R02107 (XDH), as in step 7 of module M00958.

[Further reactions]
- ADP => AMP. ADP + H2O <=> AMP + Orthophosphate (R00122, EC 3.6.1.5). Catalysed by apyrase: ENTPD3 (138424378), ENTPD8 (138435280).
- Adenine <=> AMP. AMP + Diphosphate <=> Adenine + 5-Phospho-alpha-D-ribose 1-diphosphate (R00190, EC 2.4.2.7). Catalysed by adenine phosphoribosyltransferase: APRT (138419736).
- Hypoxanthine => IMP. IMP + Diphosphate <=> Hypoxanthine + 5-Phospho-alpha-D-ribose 1-diphosphate (R01132, EC 2.4.2.8). Catalysed by hypoxanthine phosphoribosyltransferase: 138439658, HPRT1 (138930461).
- GDP => GMP. GDP + H2O <=> GMP + Orthophosphate (R00328, EC 3.6.1.5, 3.6.1.6). Catalysed by apyrase: ENTPD3, ENTPD8; ectonucleoside triphosphate diphosphohydrolase 5/6: ENTPD6 (138416982), ENTPD5 (138443897); soluble calcium-activated nucleotidase 1: CANT1 (138415357); ectonucleoside triphosphate diphosphohydrolase 4: ENTPD4 (138432593).
- GMP => IMP. IMP + Ammonia + NADP+ <=> GMP + NADPH + H+ (R01134, EC 1.7.1.7). Catalysed by GMP reductase: GMPR (138425686), GMPR2 (138443393).
- Deoxyguanosine => dGMP. ATP + Deoxyguanosine <=> ADP + dGMP (R01967, EC 2.7.1.113). Catalysed by deoxycitidine/deoxyadenosine/deoxyguanosine kinase: DCK (138442614); deoxyguanosine kinase: DGUOK (138437093).
- dGMP => Deoxyguanosine. dGMP + H2O <=> Deoxyguanosine + Orthophosphate (R01968, EC 3.1.3.5, 3.1.3.89). Catalysed by 5'-nucleotidase: NT5C, NT5C1A, NT5C2, NT5C1B, NT5DC4; 5'-deoxynucleotidase: 138414647, HDDC2 (138445237).
- Guanine => GMP. GMP + Diphosphate <=> Guanine + 5-Phospho-alpha-D-ribose 1-diphosphate (R01229, EC 2.4.2.8). Catalysed by hypoxanthine phosphoribosyltransferase: 138439658, HPRT1.
- CDP => CMP. CDP + H2O <=> CMP + Orthophosphate (R00514, EC 3.6.1.5). Catalysed by apyrase: ENTPD3, ENTPD8.
- UMP => Uridine. UMP + H2O <=> Uridine + Orthophosphate (R00963, EC 3.1.3.5). Catalysed by 5'-nucleotidase: NT5C, NT5C1A, NT5C2, NT5C1B, NT5DC4.
- Uridine => UMP. ATP + Uridine <=> ADP + UMP (R00964, EC 2.7.1.48). Catalysed by uridine kinase: UCKL1 (138417042), UCK2 (138417460), UCK1 (138436501).
- Uridine => UMP. GTP + Uridine <=> GDP + UMP (R00968, EC 2.7.1.48). Catalysed by uridine kinase: UCKL1, UCK2, UCK1.
- Uridine <=> Uracil. Uridine + Orthophosphate <=> Uracil + alpha-D-Ribose 1-phosphate (R01876, EC 2.4.2.3). Catalysed by uridine phosphorylase: UPP2 (138433933), UPP1 (138438760).
- CMP => Cytidine. CMP + H2O <=> Cytidine + Orthophosphate (R00511, EC 3.1.3.5). Catalysed by 5'-nucleotidase: NT5C, NT5C1A, NT5C2, NT5C1B, NT5DC4.
- Cytidine => CMP. ATP + Cytidine <=> ADP + CMP (R00513, EC 2.7.1.48). Catalysed by uridine kinase: UCKL1, UCK2, UCK1.
- CMP <=> CDP. ATP + CMP <=> ADP + CDP (R00512, EC 2.7.4.14). Catalysed by UMP-CMP kinase: CMPK1.
- Cytidine => CMP. GTP + Cytidine <=> GDP + CMP (R00517, EC 2.7.1.48). Catalysed by uridine kinase: UCKL1, UCK2, UCK1.
- dCTP => dCMP. dCTP + H2O <=> dCMP + Diphosphate (R01668, EC 3.6.1.12). Catalysed by dCTP diphosphatase: DCTPP1 (138429398).
- dUMP => dUDP. ATP + dUMP <=> ADP + dUDP (R02098, EC 2.7.4.9). Catalysed by dTMP kinase: DTYMK.
- dUMP => Deoxyuridine. dUMP + H2O <=> Deoxyuridine + Orthophosphate (R02102, EC 3.1.3.5, 3.1.3.89). Catalysed by 5'-nucleotidase: NT5C, NT5C1A, NT5C2, NT5C1B, NT5DC4; 5'-deoxynucleotidase: 138414647, HDDC2.
- Deoxyuridine => dUMP. ATP + Deoxyuridine <=> ADP + dUMP (R02099, EC 2.7.1.21). Catalysed by thymidine kinase: TK1 (138414490), TK2 (138418588).
- dCMP => Deoxycytidine. dCMP + H2O <=> Deoxycytidine + Orthophosphate (R01664, EC 3.1.3.5, 3.1.3.89). Catalysed by 5'-nucleotidase: NT5C, NT5C1A, NT5C2, NT5C1B, NT5DC4; 5'-deoxynucleotidase: 138414647, HDDC2.
- Deoxycytidine => dCMP. ATP + Deoxycytidine <=> ADP + dCMP (R01666, EC 2.7.1.74). Catalysed by deoxycitidine/deoxyadenosine/deoxyguanosine kinase: DCK.
- dCMP <=> dCDP. ATP + dCMP <=> ADP + dCDP (R01665, EC 2.7.4.14). Catalysed by UMP-CMP kinase: CMPK1.
- dTMP => Thymidine. dTMP + H2O <=> Thymidine + Orthophosphate (R01569, EC 3.1.3.5, 3.1.3.89). Catalysed by 5'-nucleotidase: NT5C, NT5C1A, NT5C2, NT5C1B, NT5DC4; 5'-deoxynucleotidase: 138414647, HDDC2.
- Thymidine => dTMP. ATP + Thymidine <=> ADP + dTMP (R01567, EC 2.7.1.21). Catalysed by thymidine kinase: TK1, TK2.
- dTDP => dTMP. dTDP + H2O <=> dTMP + Orthophosphate (R02092, EC 3.6.1.5). Catalysed by apyrase: ENTPD3, ENTPD8.
- dTTP => dTDP. dTTP + H2O <=> dTDP + Orthophosphate (R02095, EC 3.6.1.5). Catalysed by apyrase: ENTPD3, ENTPD8.
- dTTP => dTMP. dTTP + H2O <=> dTMP + Diphosphate (R11323, EC 3.6.1.9). Catalysed by ectonucleotide pyrophosphatase/phosphodiesterase family member 1/3: ENPP3 (138445341), ENPP1 (138445342).
- Adenosine <=> AMP. ATP + Adenosine <=> ADP + AMP (R00185, EC 2.7.1.20). Catalysed by adenosine kinase: ADK (138430175).
- Xanthine => Xanthosine 5'-phosphate. Xanthosine 5'-phosphate + Diphosphate <=> Xanthine + 5-Phospho-alpha-D-ribose 1-diphosphate (R02142, EC 2.4.2.8). Catalysed by hypoxanthine phosphoribosyltransferase: 138439658, HPRT1.
- Xanthosine 5'-phosphate => Xanthosine. Xanthosine 5'-phosphate + H2O <=> Xanthosine + Orthophosphate (R02719, EC 3.1.3.5). Catalysed by 5'-nucleotidase: NT5C, NT5C1A, NT5C2, NT5C1B, NT5DC4.
- ATP => ADP. ATP + H2O <=> ADP + Orthophosphate (R00086, EC 3.6.1.5). Catalysed by apyrase: ENTPD3, ENTPD8.
- ATP => AMP. ATP + H2O <=> AMP + Diphosphate (R00087, EC 3.6.1.9). Catalysed by ectonucleotide pyrophosphatase/phosphodiesterase family member 1/3: ENPP3, ENPP1.
- GTP => GDP. GTP + H2O <=> GDP + Orthophosphate (R00335, EC 3.6.1.5). Catalysed by apyrase: ENTPD3, ENTPD8.
- GTP => GMP. GTP + H2O <=> GMP + Diphosphate (R00426, EC 3.6.1.9). Catalysed by ectonucleotide pyrophosphatase/phosphodiesterase family member 1/3: ENPP3, ENPP1.
- UTP => UDP. UTP + H2O <=> UDP + Orthophosphate (R00159, EC 3.6.1.5). Catalysed by apyrase: ENTPD3, ENTPD8.
- UTP => UMP. UTP + H2O <=> UMP + Diphosphate (R00662, EC 3.6.1.9). Catalysed by ectonucleotide pyrophosphatase/phosphodiesterase family member 1/3: ENPP3, ENPP1.
- CTP => CMP. CTP + H2O <=> CMP + Diphosphate (R00515, EC 3.6.1.9). Catalysed by ectonucleotide pyrophosphatase/phosphodiesterase family member 1/3: ENPP3, ENPP1.
- CTP => CDP. CTP + H2O <=> CDP + Orthophosphate (R00569, EC 3.6.1.5). Catalysed by apyrase: ENTPD3, ENTPD8.
- dIDP <=> dITP. ATP + dIDP <=> ADP + dITP (R03530, EC 2.7.4.6). Catalysed by nucleoside-diphosphate kinase: NME7, NME6, NME4, NME3, NME2, 138447549.
- 2'-Deoxyinosine 5'-phosphate => Deoxyinosine. 2'-Deoxyinosine 5'-phosphate + H2O <=> Deoxyinosine + Orthophosphate (R12958, EC 3.1.3.5, 3.1.3.89). Catalysed by 5'-nucleotidase: NT5C, NT5C1A, NT5C2, NT5C1B, NT5DC4; 5'-deoxynucleotidase: 138414647, HDDC2.
- dIDP => 2'-Deoxyinosine 5'-phosphate. dIDP + H2O <=> 2'-Deoxyinosine 5'-phosphate + Orthophosphate (R10235, EC 3.6.1.64). Catalysed by U8 snoRNA-decapping enzyme: NUDT16 (138435914).
- ITP => IDP. ITP + H2O <=> IDP + Orthophosphate (R00719, EC 3.6.1.5). Catalysed by apyrase: ENTPD3, ENTPD8.
- IDP <=> ITP. ATP + IDP <=> ADP + ITP (R00722, EC 2.7.4.6). Catalysed by nucleoside-diphosphate kinase: NME7, NME6, NME4, NME3, NME2, 138447549.
- IDP => IMP. IDP + H2O <=> IMP + Orthophosphate (R00961, EC 3.6.1.5, 3.6.1.6, 3.6.1.64). Catalysed by apyrase: ENTPD3, ENTPD8; ectonucleoside triphosphate diphosphohydrolase 5/6: ENTPD6, ENTPD5; soluble calcium-activated nucleotidase 1: CANT1; ectonucleoside triphosphate diphosphohydrolase 4: ENTPD4; U8 snoRNA-decapping enzyme: NUDT16.
- dAMP <=> dADP. ATP + dAMP <=> ADP + dADP (R01547, EC 2.7.4.3). Catalysed by adenylate kinase: AK6.
- dAMP => Deoxyadenosine. dAMP + H2O <=> Deoxyadenosine + Orthophosphate (R02088, EC 3.1.3.5, 3.1.3.89). Catalysed by 5'-nucleotidase: NT5C, NT5C1A, NT5C2, NT5C1B, NT5DC4; 5'-deoxynucleotidase: 138414647, HDDC2.
- Deoxyadenosine => dAMP. ATP + Deoxyadenosine <=> ADP + dAMP (R02089, EC 2.7.1.76). Catalysed by deoxycitidine/deoxyadenosine/deoxyguanosine kinase: DCK.
- Deoxyadenosine => Deoxyinosine. Deoxyadenosine + H2O <=> Deoxyinosine + Ammonia (R02556, EC 3.5.4.4). Catalysed by adenosine deaminase: ADA.

[Modules complete in this genome]
- Adenine ribonucleotide biosynthesis, IMP => ADP,ATP (M00049)
- Pyrimidine ribonucleotide biosynthesis, UMP => UDP/UTP,CDP/CTP (M00052)
- Deoxyribonucleotide biosynthesis, ADP/GDP/CDP/UDP => dATP/dGTP/dCTP/dUTP (M00053)
